Mismatch repair - Corynebacterium pseudotuberculosis I19
KEGG pathway cpx03430
Organism: Corynebacterium pseudotuberculosis I19 (Prokaryotes > Bacteria > Actinomycetota > Corynebacterium)
Projected from a reference pathway through KEGG orthologs, so not all of it need apply to this organism.
Class: Genetic Information Processing > Replication and repair

Genes
CPI19_02725: AAA family ATPase [K03657; EC 5.6.2.4]
CPI19_02740: AAA family ATPase [K03657; EC 5.6.2.4]
pcrA (CPI19_08290): DNA helicase PcrA [K03657; EC 5.6.2.4]
CPI19_07795: exodeoxyribonuclease VII large subunit [K03601; EC 3.1.11.6]
CPI19_07800: exodeoxyribonuclease VII small subunit [K03602; EC 3.1.11.6]
CPI19_03385: single-stranded DNA-binding protein [K03111]
ssb (CPI19_10275): single-stranded DNA-binding protein [K03111]
dnaE (CPI19_04580): DNA polymerase III subunit alpha [K02337; EC 2.7.7.7]
CPI19_00015: DNA polymerase III subunit beta [K02338; EC 2.7.7.7]
CPI19_00760: DNA polymerase III subunit gamma and tau [K02343; EC 2.7.7.7]
holA (CPI19_03600): DNA polymerase III subunit delta [K02340; EC 2.7.7.7]
CPI19_01175: DNA polymerase III subunit delta' [K02341; EC 2.7.7.7]
CPI19_00815: DNA polymerase III subunit epsilon [K02342; EC 2.7.7.7]
CPI19_04615: DNA polymerase III subunit epsilon [K02342; EC 2.7.7.7]
CPI19_07005: 3'-5' exonuclease [K02342; EC 2.7.7.7]
CPI19_07155: 3'-5' exonuclease [K02342; EC 2.7.7.7]
ligA (CPI19_07150): NAD-dependent DNA ligase LigA [K01972; EC 6.5.1.2]
